Biosynthesis of secondary metabolites - Citrobacter sp. LUTT5 (part 2 of 2)
KEGG pathway citr01110
Organism: Citrobacter sp. LUTT5 (Prokaryotes > Bacteria > Enterobacteria > Citrobacter)
The steps and any description are KEGG's general ones. This genome's genes are matched to them by orthology.
Only part of this genome's gene assignments is listed here.

## Further reactions
* L-Methionine <=> S-Adenosyl-L-methionine. Orthophosphate + Diphosphate + S-Adenosyl-L-methionine <=> ATP + L-Methionine + H2O (R00177, EC 2.5.1.6). Catalysed by S-adenosylmethionine synthetase: metK (GUC46_03970).
* L-Serine <=> O-Acetyl-L-serine. L-Serine + Acetyl-CoA <=> O-Acetyl-L-serine + CoA (R00586, EC 2.3.1.30). Catalysed by serine O-acetyltransferase: cysE (GUC46_00615).
* L-Arogenate <=> L-Phenylalanine. L-Arogenate <=> L-Phenylalanine + H2O + CO2 (R00691, EC 4.2.1.51). Catalysed by chorismate mutase / prephenate dehydratase: pheA.
* L-Lysine <=> Cadaverine. L-Lysine <=> Cadaverine + CO2 (R00462, EC 4.1.1.18). Catalysed by lysine decarboxylase: ldcC (GUC46_19295).
* L-Glutamate + L-Cysteine => gamma-L-Glutamyl-L-cysteine. ATP + L-Glutamate + L-Cysteine <=> ADP + Orthophosphate + gamma-L-Glutamyl-L-cysteine (R00894, EC 6.3.2.2). Catalysed by glutamate---cysteine ligase: gshA (GUC46_05230).
* trans,trans-Farnesyl diphosphate <=> di-trans,poly-cis-Undecaprenyl diphosphate. trans,trans-Farnesyl diphosphate + 8 Isopentenyl diphosphate <=> di-trans,poly-cis-Undecaprenyl diphosphate + 8 Diphosphate (R06447, EC 2.5.1.31). Catalysed by undecaprenyl diphosphate synthase: ispU (GUC46_19355).
* trans,trans-Farnesyl diphosphate <=> all-trans-Octaprenyl diphosphate. trans,trans-Farnesyl diphosphate + 5 Isopentenyl diphosphate <=> all-trans-Octaprenyl diphosphate + 5 Diphosphate (R09248, EC 2.5.1.90). Catalysed by octaprenyl-diphosphate synthase: ispB (GUC46_02550).
* Acyl-carrier protein + Malonyl-CoA <=> Malonyl-[acyl-carrier protein]. Malonyl-CoA + Acyl-carrier protein <=> CoA + Malonyl-[acyl-carrier protein] (R01626, EC 2.3.1.39). Catalysed by [acyl-carrier-protein] S-malonyltransferase: fabD (GUC46_14615).
* Acetyl-CoA <=> Malonyl-CoA. ATP + Acetyl-CoA + HCO3- <=> ADP + Orthophosphate + Malonyl-CoA (R00742, EC 6.4.1.2). Catalysed by acetyl-CoA carboxylase, biotin carboxylase subunit: accC (GUC46_02230); acetyl-CoA carboxylase carboxyl transferase subunit beta: accD (GUC46_07435); acetyl-CoA carboxylase biotin carboxyl carrier protein: accB (GUC46_02235).
* Acetate <=> Acetyl-CoA. ATP + Acetate + CoA <=> AMP + Diphosphate + Acetyl-CoA (R00235, EC 6.2.1.1). Catalysed by acetyl-CoA synthetase: acs (GUC46_22055).
* Propanoyl-CoA + Acetyl-CoA <=> 2-Methylacetoacetyl-CoA. Propanoyl-CoA + Acetyl-CoA <=> CoA + 2-Methylacetoacetyl-CoA (R00927, EC 2.3.1.16). Catalysed by acetyl-CoA acyltransferase: fadI, fadA.
* cis-beta-D-Glucosyl-2-hydroxycinnamate <=> cis-2-Hydroxycinnamate. cis-beta-D-Glucosyl-2-hydroxycinnamate + H2O <=> cis-2-Hydroxycinnamate + D-Glucose (R04998, EC 3.2.1.21). Catalysed by beta-glucosidase: bglX (GUC46_08375).
* Malonyl-CoA <=> Dodecanoyl-[acyl-carrier protein]. Malonyl-CoA + Acetyl-CoA <=> Dodecanoyl-[acyl-carrier protein] (R11671). Catalysed by enoyl-[acyl-carrier protein] reductase I: fabI (GUC46_11025); [acyl-carrier-protein] S-malonyltransferase: fabD.
* Oxaloacetate <=> Phosphoenolpyruvate. ATP + Oxaloacetate <=> ADP + Phosphoenolpyruvate + CO2 (R00341, EC 4.1.1.49). Catalysed by phosphoenolpyruvate carboxykinase (ATP): pckA (GUC46_01570).
* Phosphoenolpyruvate + Glycerone <=> Pyruvate + Glycerone phosphate (R01012, EC 2.7.1.121). Catalysed by phosphoenolpyruvate---glycerone phosphotransferase subunit DhaK: dhaK (GUC46_10495).
* Pyruvate <=> Phosphoenolpyruvate. ATP + Pyruvate <=> ADP + Phosphoenolpyruvate (R00200, EC 2.7.1.40). Catalysed by pyruvate kinase: pyk (GUC46_10090), pykF (GUC46_13025).
* Pyruvate <=> Acetyl-CoA. Pyruvate + CoA + NAD+ <=> Acetyl-CoA + CO2 + NADH + H+ (R00209, EC 1.2.1.104). Catalysed by pyruvate dehydrogenase E1 component: aceE (GUC46_19710); dihydrolipoyl dehydrogenase: lpdA; pyruvate dehydrogenase E2 component (dihydrolipoyllysine-residue acetyltransferase): aceF (GUC46_19705).
* Pyruvate <=> Acetyl-CoA. 2 Reduced ferredoxin + Acetyl-CoA + CO2 + 2 H+ <=> 2 Oxidized ferredoxin + Pyruvate + CoA (R01196, EC 1.2.7.1). Catalysed by pyruvate-ferredoxin/flavodoxin oxidoreductase: nifJ (GUC46_11305).
* Sinapyl alcohol <=> Syringyl lignin (R03919, EC 1.11.1.21). Catalysed by catalase-peroxidase: katG (GUC46_22780).
* L-Tyrosine <=> 3-(4-Hydroxyphenyl)pyruvate. L-Tyrosine + 2-Oxoglutarate <=> 3-(4-Hydroxyphenyl)pyruvate + L-Glutamate (R00734, EC 2.6.1.9). Catalysed by histidinol-phosphate aminotransferase: hisC.
* Coniferyl alcohol <=> Guaiacyl lignin (R02596, EC 1.11.1.21). Catalysed by catalase-peroxidase: katG.
* 4-Coumaryl alcohol <=> p-Hydroxyphenyl lignin (R04007, EC 1.11.1.21). Catalysed by catalase-peroxidase: katG.
* Dimethylallyl diphosphate <=> tRNA containing 6-isopentenyladenosine. Dimethylallyl diphosphate + tRNA adenine <=> Diphosphate + tRNA containing 6-isopentenyladenosine (R01122, EC 2.5.1.75). Catalysed by tRNA dimethylallyltransferase: miaA (GUC46_21530).
* Dimethylallyl diphosphate <=> 1-Hydroxy-2-methyl-2-butenyl 4-diphosphate. Dimethylallyl diphosphate + 2 Oxidized ferredoxin + H2O <=> 1-Hydroxy-2-methyl-2-butenyl 4-diphosphate + 2 Reduced ferredoxin + 2 H+ (R08210, EC 1.17.7.4). Catalysed by 4-hydroxy-3-methylbut-2-en-1-yl diphosphate reductase: ispH.
* Menaquinone <=> Menaquinol. Menaquinone + H+ + NADH <=> Menaquinol + NAD+ (R02964, EC 1.6.5.2). Catalysed by NAD(P)H dehydrogenase (quinone): wrbA (GUC46_14990).
* (2S,3S)-2,3-Dihydro-2,3-dihydroxybenzoate <=> 2,3-Dihydroxybenzoate. (2S,3S)-2,3-Dihydro-2,3-dihydroxybenzoate + NAD+ <=> 2,3-Dihydroxybenzoate + NADH + H+ (R01505, EC 1.3.1.28). Catalysed by 2,3-dihydro-2,3-dihydroxybenzoate dehydrogenase: dhbA (GUC46_16910).
* 2,3-Dihydroxybenzoate <=> Enterochelin. 6 ATP + 3 2,3-Dihydroxybenzoate + 3 L-Serine <=> Enterochelin + 6 AMP + 6 Diphosphate (R07644, EC 6.3.2.14). Catalysed by enterobactin synthetase component D / holo-[acyl-carrier protein] synthase: entD (GUC46_16980); L-serine---[L-seryl-carrier protein] ligase: entF (GUC46_16960).
* Phylloquinol <=> Phylloquinone. Phylloquinone + NADH + H+ <=> Phylloquinol + NAD+ (R03816, EC 1.6.5.2). Catalysed by NAD(P)H dehydrogenase (quinone): wrbA.
* L-Valine <=> 3-Methyl-2-oxobutanoic acid. L-Valine + Pyruvate <=> 3-Methyl-2-oxobutanoic acid + L-Alanine (R01215, EC 2.6.1.66). Catalysed by valine--pyruvate aminotransferase: avtA (GUC46_00830).
* 2-Oxoglutarate <=> Succinyl-CoA. 2-Oxoglutarate + CoA + NAD+ <=> Succinyl-CoA + CO2 + NADH + H+ (R08549, EC 1.2.1.105). Catalysed by 2-oxoglutarate dehydrogenase E1 component: sucA (GUC46_16305); dihydrolipoyl dehydrogenase: lpdA; 2-oxoglutarate dehydrogenase E2 component (dihydrolipoamide succinyltransferase): odhB (GUC46_16300).
* L-Glutamate <=> 2-Oxoglutarate. 2 L-Glutamate + NADP+ <=> L-Glutamine + 2-Oxoglutarate + NADPH + H+ (R00114, EC 1.4.1.13). Catalysed by glutamate synthase (NADPH) large chain: gltB (GUC46_02430).
* L-Glutamate <=> L-Glutamyl 5-phosphate. ATP + L-Glutamate <=> ADP + L-Glutamyl 5-phosphate (R00239, EC 2.7.2.11). Catalysed by glutamate 5-kinase: proB (GUC46_18790).
* N-Acetyl-L-glutamate <=> N-Acetyl-L-glutamate 5-phosphate. ATP + N-Acetyl-L-glutamate <=> ADP + N-Acetyl-L-glutamate 5-phosphate (R02649, EC 2.7.2.8). Catalysed by acetylglutamate kinase: argB (GUC46_22740).
* Uroporphyrinogen I <=> Coproporphyrinogen I. Uroporphyrinogen I <=> Coproporphyrinogen I + 4 CO2 (R04972, EC 4.1.1.37). Catalysed by uroporphyrinogen decarboxylase: hemE.
* Heme <=> Heme O. Heme + H2O + trans,trans-Farnesyl diphosphate <=> Heme O + Diphosphate (R07411, EC 2.5.1.141). Catalysed by heme o synthase: cyoE (GUC46_17710).
* 3-Phospho-D-glycerate <=> 3-Phosphonooxypyruvate. 3-Phospho-D-glycerate + NAD+ <=> 3-Phosphonooxypyruvate + NADH + H+ (R01513, EC 1.1.1.95). Catalysed by D-3-phosphoglycerate dehydrogenase / 2-oxoglutarate reductase: serA (GUC46_04095).
* L-Serine <=> Pyruvate. L-Serine <=> Pyruvate + Ammonia (R00220, EC 4.3.1.19). Catalysed by threonine dehydratase: tdcB (GUC46_02890), ilvA (GUC46_23610).
* O-Phospho-L-serine <=> 3-Phosphonooxypyruvate. O-Phospho-L-serine + 2-Oxoglutarate <=> 3-Phosphonooxypyruvate + L-Glutamate (R04173, EC 2.6.1.52). Catalysed by phosphoserine aminotransferase: serC (GUC46_15405).
* L-Cystathionine <=> L-Homocysteine. L-Cystathionine + H2O <=> L-Homocysteine + Ammonia + Pyruvate (R01286, EC 4.4.1.13). Catalysed by cysteine-S-conjugate beta-lyase: metC (GUC46_03525), metC (GUC46_20625); cysteine-S-conjugate beta-lyase: GUC46_12450.
* L-Homocysteine <=> L-Methionine. 5-Methyltetrahydrofolate + L-Homocysteine <=> Tetrahydrofolate + L-Methionine (R00946, EC 2.1.1.13). Catalysed by 5-methyltetrahydrofolate--homocysteine methyltransferase: metH (GUC46_22435).
* 2-(2'-Methylthio)ethylmalic acid <=> 3-(2'-Methylthio)ethylmalic acid (R08620, EC 4.2.1.170). Catalysed by 3-isopropylmalate/(R)-2-methylmalate dehydratase large subunit: leuC.
* L-Homocysteine <=> L-Methionine. 5-Methyltetrahydropteroyltri-L-glutamate + L-Homocysteine <=> Tetrahydropteroyltri-L-glutamate + L-Methionine (R04405, EC 2.1.1.14). Catalysed by 5-methyltetrahydropteroyltriglutamate--homocysteine methyltransferase: metE (GUC46_23350).
* L-Homocysteine <=> L-Methionine. S-Methyl-L-methionine + L-Homocysteine <=> 2 L-Methionine (R11063, EC 2.1.1.10). Catalysed by homocysteine S-methyltransferase: mmuM (GUC46_18080).
* D-Glycerate <=> 2-Phospho-D-glycerate. D-Glycerate + ATP <=> 2-Phospho-D-glycerate + ADP (R08572, EC 2.7.1.165). Catalysed by glycerate 2-kinase: GUC46_04750.
* 2-Phospho-D-glycerate <=> 3-Phospho-D-glycerate (R01518, EC 5.4.2.11, 5.4.2.12). Catalysed by 2,3-bisphosphoglycerate-dependent phosphoglycerate mutase: gpmA (GUC46_16110); 2,3-bisphosphoglycerate-independent phosphoglycerate mutase: gpmM (GUC46_00590); 2,3-bisphosphoglycerate-dependent phosphoglycerate mutase: gpmB (GUC46_20325).
* Ammonia <=> L-Glutamine. L-Glutamine + H2O <=> L-Glutamate + Ammonia (R00256, EC 3.5.1.2, 6.3.5.5). Catalysed by glutaminase: glsB (GUC46_12080), glsA (GUC46_16260); carbamoyl-phosphate synthase large subunit: carB; carbamoyl-phosphate synthase small subunit: carA.
* L-Proline <=> (S)-1-Pyrroline-5-carboxylate. L-Proline + NAD+ <=> (S)-1-Pyrroline-5-carboxylate + NADH + H+ (R01248, EC 1.5.1.2). Catalysed by pyrroline-5-carboxylate reductase: proC (GUC46_17955).
* L-Proline <=> (S)-1-Pyrroline-5-carboxylate. L-Proline + NADP+ <=> (S)-1-Pyrroline-5-carboxylate + NADPH + H+ (R01251, EC 1.5.1.2). Catalysed by pyrroline-5-carboxylate reductase: proC.
* L-Proline <=> (S)-1-Pyrroline-5-carboxylate. L-Proline + Quinone <=> (S)-1-Pyrroline-5-carboxylate + Hydroquinone (R01253, EC 1.5.5.2). Catalysed by RHH-type transcriptional regulator, proline utilization regulon repressor / proline dehydrogenase / delta 1-pyrroline-5-carboxylate dehydrogenase: putA (GUC46_14965).
* ATP + Glycerol <=> ADP + sn-Glycerol 3-phosphate (R00847, EC 2.7.1.30). Catalysed by glycerol kinase: glpK (GUC46_22890).
* Phosphatidate <=> CDP-diacylglycerol. CDP-diacylglycerol + H2O <=> CMP + Phosphatidate (R01797, EC 3.6.1.26). Catalysed by CDP-diacylglycerol pyrophosphatase: GUC46_22930.
* CDP-diacylglycerol <=> Phosphatidylserine. CDP-diacylglycerol + L-Serine <=> CMP + Phosphatidylserine (R01800, EC 2.7.8.8). Catalysed by CDP-diacylglycerol---serine O-phosphatidyltransferase: pssA (GUC46_06100).
* Phosphatidylserine <=> Phosphatidylethanolamine. Phosphatidylserine <=> Phosphatidylethanolamine + CO2 (R02055, EC 4.1.1.65). Catalysed by phosphatidylserine decarboxylase: psd (GUC46_21585).
* Phosphatidylcholine <=> (9Z,12Z,15Z)-Octadecatrienoic acid. Phosphatidylcholine + H2O <=> 1-Acyl-sn-glycero-3-phosphocholine + (9Z,12Z,15Z)-Octadecatrienoic acid (R07859, EC 3.1.1.4). Catalysed by phospholipase A1/A2: pldA (GUC46_23395).
* Phosphatidylcholine <=> (9Z,12Z,15Z)-Octadecatrienoic acid. Phosphatidylcholine + H2O <=> 2-Acyl-sn-glycero-3-phosphocholine + (9Z,12Z,15Z)-Octadecatrienoic acid (R07860, EC 3.1.1.32). Catalysed by phospholipase A1/A2: pldA.
* L-Glutamate 5-semialdehyde <=> L-Glutamyl 5-phosphate. L-Glutamate 5-semialdehyde + Orthophosphate + NADP+ <=> L-Glutamyl 5-phosphate + NADPH + H+ (R03313, EC 1.2.1.41). Catalysed by glutamate-5-semialdehyde dehydrogenase: proA (GUC46_18785).
* N-Acetyl-L-glutamate 5-semialdehyde <=> N-Acetyl-L-glutamate 5-phosphate. N-Acetyl-L-glutamate 5-semialdehyde + Orthophosphate + NADP+ <=> N-Acetyl-L-glutamate 5-phosphate + NADPH + H+ (R03443, EC 1.2.1.38). Catalysed by N-acetyl-gamma-glutamyl-phosphate reductase: argC (GUC46_22745).
* L-Ornithine <=> Putrescine. L-Ornithine <=> Putrescine + CO2 (R00670, EC 4.1.1.17). Catalysed by ornithine decarboxylase: speC (GUC46_03855).
* sn-Glycerol 3-phosphate <=> Glycerone phosphate. sn-Glycerol 3-phosphate + NAD+ <=> Glycerone phosphate + NADH + H+ (R00842, EC 1.1.1.94). Catalysed by glycerol-3-phosphate dehydrogenase (NAD(P)+): gpsA (GUC46_00610).
* sn-Glycerol 3-phosphate <=> Glycerone phosphate. sn-Glycerol 3-phosphate + NADP+ <=> Glycerone phosphate + NADPH + H+ (R00844, EC 1.1.1.94). Catalysed by glycerol-3-phosphate dehydrogenase (NAD(P)+): gpsA.
* sn-Glycerol 3-phosphate <=> Glycerone phosphate. sn-Glycerol 3-phosphate + FAD <=> Glycerone phosphate + FADH2 (R00848, EC 1.1.5.3). Catalysed by glycerol-3-phosphate dehydrogenase subunit B: glpB (GUC46_07760).
* sn-Glycerol 3-phosphate <=> 1-Acyl-sn-glycerol 3-phosphate. sn-Glycerol 3-phosphate + Acyl-CoA <=> 1-Acyl-sn-glycerol 3-phosphate + CoA (R00851, EC 2.3.1.15). Catalysed by glycerol-3-phosphate O-acyltransferase: plsB (GUC46_22205).
* sn-Glycerol 3-phosphate <=> 1-Acyl-sn-glycerol 3-phosphate. Acyl phosphate + sn-Glycerol 3-phosphate <=> 1-Acyl-sn-glycerol 3-phosphate + Orthophosphate (R12241, EC 2.3.1.275). Catalysed by acyl phosphate:glycerol-3-phosphate acyltransferase: plsY (GUC46_03265).
* 2-Polyprenyl-6-methoxyphenol <=> 2-Polyprenyl-6-methoxy-1,4-benzoquinone. 2-Polyprenyl-6-methoxyphenol + Oxygen <=> 2-Polyprenyl-6-methoxy-1,4-benzoquinone + H2O (R08773, EC 1.14.13.-). Catalysed by 2-octaprenyl-6-methoxyphenol hydroxylase: ubiH.
* 2-Polyprenyl-6-methoxy-1,4-benzoquinone <=> 2-Polyprenyl-3-methyl-6-methoxy-1,4-benzoquinone. 2-Polyprenyl-6-methoxy-1,4-benzoquinone + S-Adenosyl-L-methionine <=> 2-Polyprenyl-3-methyl-6-methoxy-1,4-benzoquinone + S-Adenosyl-L-homocysteine (R08774). Catalysed by demethylmenaquinone methyltransferase / 2-methoxy-6-polyprenyl-1,4-benzoquinol methylase: ubiE.
* 2-Polyprenyl-3-methyl-6-methoxy-1,4-benzoquinone <=> 2-Polyprenyl-3-methyl-5-hydroxy-6-methoxy-1,4-benzoquinone. 2-Polyprenyl-3-methyl-6-methoxy-1,4-benzoquinone + Reduced acceptor + Oxygen <=> 2-Polyprenyl-3-methyl-5-hydroxy-6-methoxy-1,4-benzoquinone + Acceptor + H2O (R08775, EC 1.14.13.-). Catalysed by 3-demethoxyubiquinol 3-hydroxylase: ubiF.
* D-Fructose 6-phosphate <=> D-Fructose 1,6-bisphosphate. ATP + D-Fructose 6-phosphate <=> ADP + D-Fructose 1,6-bisphosphate (R00756, EC 2.7.1.11). Catalysed by 6-phosphofructokinase 1: pfkA (GUC46_22940); 6-phosphofructokinase 2: pfkB (GUC46_13670).
* D-Fructose 1,6-bisphosphate <=> Glycerone phosphate + D-Glyceraldehyde 3-phosphate (R01068, EC 4.1.2.13). Catalysed by fructose-bisphosphate aldolase, class II: fbaA (GUC46_04040); fructose-bisphosphate aldolase, class I: fbaB (GUC46_08505).
* D-Glyceraldehyde 3-phosphate <=> Glycerone phosphate (R01015, EC 5.3.1.1). Catalysed by triosephosphate isomerase (TIM): tpiA (GUC46_22915).
* D-Glyceraldehyde 3-phosphate <=> 3-Phospho-D-glyceroyl phosphate. D-Glyceraldehyde 3-phosphate + Orthophosphate + NAD+ <=> 3-Phospho-D-glyceroyl phosphate + NADH + H+ (R01061, EC 1.2.1.12). Catalysed by glyceraldehyde 3-phosphate dehydrogenase (phosphorylating): gap (GUC46_11405), gap (GUC46_12770), gapA (GUC46_13945).
* D-Glyceraldehyde 3-phosphate + D-Fructose 6-phosphate <=> D-Erythrose 4-phosphate + D-Xylulose 5-phosphate. D-Fructose 6-phosphate + D-Glyceraldehyde 3-phosphate <=> D-Erythrose 4-phosphate + D-Xylulose 5-phosphate (R01067, EC 2.2.1.1). Catalysed by transketolase: tkt (GUC46_04000), tkt (GUC46_06720).
* D-Glyceraldehyde 3-phosphate + Sedoheptulose 7-phosphate <=> D-Xylulose 5-phosphate + D-Ribose 5-phosphate. Sedoheptulose 7-phosphate + D-Glyceraldehyde 3-phosphate <=> D-Ribose 5-phosphate + D-Xylulose 5-phosphate (R01641, EC 2.2.1.1). Catalysed by transketolase: tkt.
* D-Ribose 5-phosphate <=> 5-Phospho-alpha-D-ribose 1-diphosphate. ATP + D-Ribose 5-phosphate <=> AMP + 5-Phospho-alpha-D-ribose 1-diphosphate (R01049, EC 2.7.6.1). Catalysed by ribose-phosphate pyrophosphokinase: prs (GUC46_01800), prs (GUC46_10620).
* D-Ribose 5-phosphate <=> D-Ribulose 5-phosphate (R01056, EC 5.3.1.6). Catalysed by ribose 5-phosphate isomerase A: rpiA (GUC46_04090).
* D-Glyceraldehyde 3-phosphate + Sedoheptulose 7-phosphate <=> D-Erythrose 4-phosphate + D-Fructose 6-phosphate. Sedoheptulose 7-phosphate + D-Glyceraldehyde 3-phosphate <=> D-Erythrose 4-phosphate + D-Fructose 6-phosphate (R08575, EC 2.2.1.2). Catalysed by transaldolase: tal (GUC46_20250).
* D-Fructose 6-phosphate <=> D-Fructose 1,6-bisphosphate. D-Fructose 1,6-bisphosphate + H2O <=> D-Fructose 6-phosphate + Orthophosphate (R00762, EC 3.1.3.11). Catalysed by fructose-1,6-bisphosphatase II: glpX (GUC46_22895).
* 2-Oxoadipate <=> Glutaryl-CoA. 2-Oxoadipate + CoA + NAD+ <=> Glutaryl-CoA + CO2 + NADH + H+ (R01933, EC 1.2.1.-). Catalysed by dihydrolipoyl dehydrogenase: lpdA; 2-oxoglutarate dehydrogenase E2 component (dihydrolipoamide succinyltransferase): odhB.
* Indole <=> L-Tryptophan. L-Serine + Indole <=> L-Tryptophan + H2O (R00674, EC 4.2.1.20). Catalysed by tryptophan synthase alpha chain: trpA.
* Shikimate <=> 3-Dehydroshikimate. Shikimate + NAD+ <=> 3-Dehydroshikimate + NADH + H+ (R06847, EC 1.1.1.282). Catalysed by quinate/shikimate dehydrogenase: ydiB.
* L-Arginine <=> L-Citrulline. L-Arginine + H2O <=> L-Citrulline + Ammonia (R00552, EC 3.5.3.6). Catalysed by arginine deiminase: arcA (GUC46_21015).
* L-Arginine <=> Agmatine. L-Arginine <=> Agmatine + CO2 (R00566, EC 4.1.1.19). Catalysed by arginine decarboxylase: adiA (GUC46_21800); arginine decarboxylase: speA (GUC46_03985).
* Agmatine <=> Putrescine. Agmatine + H2O <=> Putrescine + Urea (R01157, EC 3.5.3.11). Catalysed by agmatinase: speB (GUC46_03990).
* Agmatine <=> N-Carbamoylputrescine. Agmatine + H2O <=> N-Carbamoylputrescine + Ammonia (R01416, EC 3.5.3.12). Catalysed by agmatine deiminase: GUC46_18295.
* Prephenate <=> 3-(4-Hydroxyphenyl)pyruvate. Prephenate + NAD+ <=> 3-(4-Hydroxyphenyl)pyruvate + CO2 + NADH + H+ (R01728, EC 1.3.1.12). Catalysed by chorismate mutase / prephenate dehydrogenase: tyrA.
* (S)-Malate <=> Oxaloacetate. (S)-Malate + Quinone <=> Oxaloacetate + Hydroquinone (R00361, EC 1.1.5.4). Catalysed by malate dehydrogenase (quinone): mqo (GUC46_07855).
* (S)-Malate <=> Fumarate. (S)-Malate <=> Fumarate + H2O (R01082, EC 4.2.1.2). Catalysed by fumarate hydratase D: fumD (GUC46_12945); fumarate hydratase, class II: fumC (GUC46_12420).
* beta-D-Glucose 6-phosphate <=> D-Glucono-1,5-lactone 6-phosphate. beta-D-Glucose 6-phosphate + NADP+ <=> D-Glucono-1,5-lactone 6-phosphate + NADPH + H+ (R02736, EC 1.1.1.363, 1.1.1.49). Catalysed by glucose-6-phosphate 1-dehydrogenase: zwf (GUC46_10100).
* D-Glucono-1,5-lactone 6-phosphate <=> 6-Phospho-D-gluconate. D-Glucono-1,5-lactone 6-phosphate + H2O <=> 6-Phospho-D-gluconate (R02035, EC 3.1.1.31). Catalysed by 6-phosphogluconolactonase: GUC46_16050.
* 6-Phospho-D-gluconate <=> D-Ribulose 5-phosphate. 6-Phospho-D-gluconate + NADP+ <=> D-Ribulose 5-phosphate + CO2 + NADPH + H+ (R01528, EC 1.1.1.44). Catalysed by 6-phosphogluconate dehydrogenase: gndA (GUC46_08865).
* 6-Phospho-D-gluconate <=> D-Ribulose 5-phosphate. 6-Phospho-D-gluconate + NAD+ <=> D-Ribulose 5-phosphate + CO2 + NADH + H+ (R10221, EC 1.1.1.343). Catalysed by 6-phosphogluconate dehydrogenase: gndA.
* beta-D-Glucose 6-phosphate <=> D-Glucono-1,5-lactone 6-phosphate. beta-D-Glucose 6-phosphate + NAD+ <=> D-Glucono-1,5-lactone 6-phosphate + NADH + H+ (R10907, EC 1.1.1.363). Catalysed by glucose-6-phosphate 1-dehydrogenase: zwf.
* D-Gluconic acid <=> 6-Phospho-D-gluconate. ATP + D-Gluconic acid <=> ADP + 6-Phospho-D-gluconate (R01737, EC 2.7.1.12). Catalysed by gluconokinase: gntK (GUC46_01420).
* 1D-myo-Inositol 3-phosphate <=> myo-Inositol. 1D-myo-Inositol 3-phosphate + H2O <=> myo-Inositol + Orthophosphate (R01187, EC 3.1.3.25). Catalysed by myo-inositol-1(or 4)-monophosphatase: suhB (GUC46_06390).
* myo-Inositol <=> 2,4,6/3,5-Pentahydroxycyclohexanone. myo-Inositol + NAD+ <=> 2,4,6/3,5-Pentahydroxycyclohexanone + NADH + H+ (R01183, EC 1.1.1.18). Catalysed by myo-inositol 2-dehydrogenase / D-chiro-inositol 1-dehydrogenase: iolG (GUC46_05615).
* Starch <=> D-Glucose 1-phosphate. Starch + Orthophosphate <=> Amylose + D-Glucose 1-phosphate (R02111, EC 2.4.1.1). Catalysed by 4-alpha-glucanotransferase: malQ (GUC46_01505).
* Starch <=> Maltose + Dextrin. Starch <=> Dextrin + Maltose (R02112, EC 3.2.1.1). Catalysed by alpha-amylase: malS (GUC46_00835), amyA (GUC46_09395).
* Maltodextrin <=> Maltose. Maltodextrin + H2O <=> Maltose (R11262, EC 3.2.1.1). Catalysed by alpha-amylase: malS, amyA.
* alpha,alpha-Trehalose <=> D-Glucose. alpha,alpha-Trehalose + H2O <=> 2 D-Glucose (R00010, EC 3.2.1.28). Catalysed by alpha,alpha-trehalase: treF (GUC46_01110), treA (GUC46_10480).
* L-Homoserine <=> O-Succinyl-L-homoserine. Succinyl-CoA + L-Homoserine <=> CoA + O-Succinyl-L-homoserine (R01777, EC 2.3.1.46). Catalysed by homoserine O-succinyltransferase/O-acetyltransferase: metA (GUC46_22460).
* O-Succinyl-L-homoserine <=> Succinate + L-Cystathionine. O-Succinyl-L-homoserine + L-Cysteine <=> L-Cystathionine + Succinate (R03260, EC 2.5.1.48). Catalysed by cystathionine gamma-synthase: metB (GUC46_22815).
* Succinate <=> Succinyl-CoA. ATP + Succinate + CoA <=> ADP + Orthophosphate + Succinyl-CoA (R00405, EC 6.2.1.5). Catalysed by succinyl-CoA synthetase alpha subunit: sucD (GUC46_16290); succinyl-CoA synthetase beta subunit: sucC (GUC46_16295).
* Succinate <=> Fumarate. Quinone + Succinate <=> Hydroquinone + Fumarate (R02164, EC 1.3.5.1). Catalysed by succinate dehydrogenase flavoprotein subunit: sdhA (GUC46_16315); succinate dehydrogenase iron-sulfur subunit: sdhB (GUC46_16310); succinate dehydrogenase cytochrome b subunit: sdhC (GUC46_16325); succinate dehydrogenase membrane anchor subunit: sdhD (GUC46_16320); succinate dehydrogenase flavoprotein subunit: frdA (GUC46_21605); succinate dehydrogenase subunit C: frdC (GUC46_21615); succinate dehydrogenase subunit D: frdD (GUC46_21620).
* L-Threonine <=> Glycine. L-Threonine <=> Glycine + Acetaldehyde (R00751, EC 4.1.2.48). Catalysed by threonine aldolase: ltaE (GUC46_08565).
* L-Threonine <=> 2-Oxobutanoate. L-Threonine <=> 2-Oxobutanoate + Ammonia (R00996, EC 4.3.1.19). Catalysed by threonine dehydratase: tdcB, ilvA.
* Aminofructose 6-phosphate <=> Iminoerythrose 4-phosphate. Aminofructose 6-phosphate + D-Ribose 5-phosphate <=> Iminoerythrose 4-phosphate + Sedoheptulose 7-phosphate (R06590, EC 2.2.1.1). Catalysed by transketolase: tkt.
* IMP <=> 1-(5'-Phosphoribosyl)-5-formamido-4-imidazolecarboxamide. IMP + H2O <=> 1-(5'-Phosphoribosyl)-5-formamido-4-imidazolecarboxamide (R01127, EC 3.5.4.10). Catalysed by phosphoribosylaminoimidazolecarboxamide formyltransferase / IMP cyclohydrolase: purH (GUC46_22485).
* IMP <=> Xanthosine 5'-phosphate. IMP + NAD+ + H2O <=> Xanthosine 5'-phosphate + NADH + H+ (R01130, EC 1.1.1.205). Catalysed by IMP dehydrogenase: guaB (GUC46_06540).
* Xanthosine 5'-phosphate <=> Xanthosine. Xanthosine 5'-phosphate + H2O <=> Xanthosine + Orthophosphate (R02719, EC 3.1.3.5). Catalysed by 5'-nucleotidase: nagD (GUC46_16550); 5'/3'-nucleotidase: surE (GUC46_04885); 5'-nucleotidase / UDP-sugar diphosphatase: ushA (GUC46_17415).
* Xanthosine <=> Xanthine. Xanthosine + Orthophosphate <=> Xanthine + alpha-D-Ribose 1-phosphate (R02297, EC 2.4.2.1). Catalysed by purine-nucleoside phosphorylase: xapA (GUC46_06970); purine-nucleoside phosphorylase: deoD (GUC46_15070), deoD (GUC46_20375); purine/pyrimidine-nucleoside phosphorylase: ppnP (GUC46_17930).
* L-Asparagine <=> L-Aspartate. ATP + L-Aspartate + Ammonia <=> AMP + Diphosphate + L-Asparagine (R00483, EC 6.3.1.1). Catalysed by aspartate--ammonia ligase: asnA (GUC46_23740).
* L-Asparagine <=> L-Aspartate. L-Asparagine + H2O <=> L-Aspartate + Ammonia (R00485, EC 3.5.1.1). Catalysed by L-asparaginase: ansB (GUC46_03895), ansA (GUC46_13875); L-asparaginase / beta-aspartyl-peptidase: iaaA (GUC46_15715).
* Sulfate <=> Adenylyl sulfate. ATP + Sulfate <=> Diphosphate + Adenylyl sulfate (R00529, EC 2.7.7.4). Catalysed by sulfate adenylyltransferase subunit 1: cysN (GUC46_04850); sulfate adenylyltransferase subunit 2: cysD (GUC46_04845).
* N-Acetylornithine <=> L-Ornithine. N-Acetylornithine + H2O <=> Acetate + L-Ornithine (R00669, EC 3.5.1.16). Catalysed by acetylornithine deacetylase: argE (GUC46_22750).
* Ethanol <=> Acetaldehyde. Ethanol + NAD+ <=> Acetaldehyde + NADH + H+ (R00754, EC 1.1.1.1). Catalysed by alcohol dehydrogenase: eutG (GUC46_06795); acetaldehyde dehydrogenase / alcohol dehydrogenase: adhE (GUC46_10775).
* 5-Phosphoribosylamine <=> 5-Phospho-alpha-D-ribose 1-diphosphate. 5-Phosphoribosylamine + Diphosphate + L-Glutamate <=> L-Glutamine + 5-Phospho-alpha-D-ribose 1-diphosphate + H2O (R01072, EC 2.4.2.14). Catalysed by amidophosphoribosyltransferase: purF (GUC46_07455).
* Butanoyl-CoA <=> Crotonoyl-CoA. Butanoyl-CoA + NAD+ <=> Crotonoyl-CoA + NADH + H+ (R01171, EC 1.3.1.44). Catalysed by enoyl-[acyl-carrier protein] reductase / trans-2-enoyl-CoA reductase (NAD+): fabV (GUC46_23605).
* alpha-D-Glucose <=> beta-D-Glucose (R01602, EC 5.1.3.3). Catalysed by aldose 1-epimerase: galM (GUC46_16105).
* Apo-[acyl-carrier protein] <=> Acyl-carrier protein. CoA + Apo-[acyl-carrier protein] <=> Adenosine 3',5'-bisphosphate + Acyl-carrier protein (R01625, EC 2.7.8.7). Catalysed by enterobactin synthetase component D / holo-[acyl-carrier protein] synthase: entD.
* (S)-3-Hydroxybutanoyl-CoA <=> Acetoacetyl-CoA. (S)-3-Hydroxybutanoyl-CoA + NAD+ <=> Acetoacetyl-CoA + NADH + H+ (R01975, EC 1.1.1.35). Catalysed by 3-hydroxyacyl-CoA dehydrogenase / enoyl-CoA hydratase / 3-hydroxybutyryl-CoA epimerase: fadJ (GUC46_07350); 3-hydroxyacyl-CoA dehydrogenase / enoyl-CoA hydratase / 3-hydroxybutyryl-CoA epimerase / enoyl-CoA isomerase: fadB (GUC46_23265).
* N-Acetylornithine <=> N-Acetyl-L-glutamate 5-semialdehyde. N-Acetylornithine + 2-Oxoglutarate <=> N-Acetyl-L-glutamate 5-semialdehyde + L-Glutamate (R02283, EC 2.6.1.11). Catalysed by acetylornithine/N-succinyldiaminopimelate aminotransferase: astC (GUC46_01760).
* Prunasin <=> Mandelonitrile. Prunasin + H2O <=> Mandelonitrile + D-Glucose (R02558, EC 3.2.1.21). Catalysed by beta-glucosidase: bglX.
* Prunasin <=> Amygdalin. Prunasin + D-Glucose <=> Amygdalin + H2O (R02985, EC 3.2.1.21). Catalysed by beta-glucosidase: bglX.
* (S)-3-Hydroxybutanoyl-CoA <=> Crotonoyl-CoA. (S)-3-Hydroxybutanoyl-CoA <=> Crotonoyl-CoA + H2O (R03026, EC 4.2.1.17). Catalysed by enoyl-CoA hydratase: GUC46_14425; 3-hydroxyacyl-CoA dehydrogenase / enoyl-CoA hydratase / 3-hydroxybutyryl-CoA epimerase: fadJ; 3-hydroxyacyl-CoA dehydrogenase / enoyl-CoA hydratase / 3-hydroxybutyryl-CoA epimerase / enoyl-CoA isomerase: fadB.
* 5-Phosphoribosylamine <=> 5'-Phosphoribosylglycinamide. ATP + 5-Phosphoribosylamine + Glycine <=> ADP + Orthophosphate + 5'-Phosphoribosylglycinamide (R04144, EC 6.3.4.13). Catalysed by phosphoribosylamine---glycine ligase: purD (GUC46_22490).
* 5'-Phosphoribosylglycinamide <=> 5'-Phosphoribosyl-N-formylglycinamide. 10-Formyltetrahydrofolate + 5'-Phosphoribosylglycinamide <=> Tetrahydrofolate + 5'-Phosphoribosyl-N-formylglycinamide (R04325, EC 2.1.2.2). Catalysed by phosphoribosylglycinamide formyltransferase 1: purN (GUC46_06575).
* 5'-Phosphoribosyl-N-formylglycinamide <=> 2-(Formamido)-N1-(5'-phosphoribosyl)acetamidine. ATP + 5'-Phosphoribosyl-N-formylglycinamide + L-Glutamine + H2O <=> ADP + Orthophosphate + 2-(Formamido)-N1-(5'-phosphoribosyl)acetamidine + L-Glutamate (R04463, EC 6.3.5.3). Catalysed by phosphoribosylformylglycinamidine synthase: purL (GUC46_06255).
* 2-(Formamido)-N1-(5'-phosphoribosyl)acetamidine <=> Aminoimidazole ribotide. ATP + 2-(Formamido)-N1-(5'-phosphoribosyl)acetamidine <=> ADP + Orthophosphate + Aminoimidazole ribotide (R04208, EC 6.3.3.1). Catalysed by phosphoribosylformylglycinamidine cyclo-ligase: purM (GUC46_06580).
* Aminoimidazole ribotide <=> 5-Carboxyamino-1-(5-phospho-D-ribosyl)imidazole. ATP + Aminoimidazole ribotide + HCO3- <=> ADP + Orthophosphate + 5-Carboxyamino-1-(5-phospho-D-ribosyl)imidazole (R07404, EC 6.3.4.18). Catalysed by 5-(carboxyamino)imidazole ribonucleotide synthase: purK (GUC46_17275).
* 5-Carboxyamino-1-(5-phospho-D-ribosyl)imidazole <=> 1-(5-Phospho-D-ribosyl)-5-amino-4-imidazolecarboxylate (R07405, EC 5.4.99.18). Catalysed by 5-(carboxyamino)imidazole ribonucleotide mutase: purE (GUC46_17270).
* 1-(5-Phospho-D-ribosyl)-5-amino-4-imidazolecarboxylate <=> 1-(5'-Phosphoribosyl)-5-amino-4-(N-succinocarboxamide)-imidazole. ATP + 1-(5-Phospho-D-ribosyl)-5-amino-4-imidazolecarboxylate + L-Aspartate <=> ADP + Orthophosphate + 1-(5'-Phosphoribosyl)-5-amino-4-(N-succinocarboxamide)-imidazole (R04591, EC 6.3.2.6). Catalysed by phosphoribosylaminoimidazole-succinocarboxamide synthase: purC (GUC46_06655).
* 1-(5'-Phosphoribosyl)-5-amino-4-(N-succinocarboxamide)-imidazole <=> 1-(5'-Phosphoribosyl)-5-amino-4-imidazolecarboxamide. 1-(5'-Phosphoribosyl)-5-amino-4-(N-succinocarboxamide)-imidazole <=> Fumarate + 1-(5'-Phosphoribosyl)-5-amino-4-imidazolecarboxamide (R04559, EC 4.3.2.2). Catalysed by adenylosuccinate lyase: purB (GUC46_14205).
* 1-(5'-Phosphoribosyl)-5-amino-4-imidazolecarboxamide <=> 1-(5'-Phosphoribosyl)-5-formamido-4-imidazolecarboxamide. 10-Formyltetrahydrofolate + 1-(5'-Phosphoribosyl)-5-amino-4-imidazolecarboxamide <=> Tetrahydrofolate + 1-(5'-Phosphoribosyl)-5-formamido-4-imidazolecarboxamide (R04560, EC 2.1.2.3). Catalysed by phosphoribosylaminoimidazolecarboxamide formyltransferase / IMP cyclohydrolase: purH.
* (2S,3S)-3-Hydroxy-2-methylbutanoyl-CoA <=> 2-Methylacetoacetyl-CoA. (2S,3S)-3-Hydroxy-2-methylbutanoyl-CoA + NAD+ <=> 2-Methylacetoacetyl-CoA + NADH + H+ (R04203, EC 1.1.1.35). Catalysed by 3-hydroxyacyl-CoA dehydrogenase / enoyl-CoA hydratase / 3-hydroxybutyryl-CoA epimerase: fadJ; 3-hydroxyacyl-CoA dehydrogenase / enoyl-CoA hydratase / 3-hydroxybutyryl-CoA epimerase / enoyl-CoA isomerase: fadB.
* (2S,3S)-3-Hydroxy-2-methylbutanoyl-CoA <=> 2-Methylbut-2-enoyl-CoA. (2S,3S)-3-Hydroxy-2-methylbutanoyl-CoA <=> 2-Methylbut-2-enoyl-CoA + H2O (R04204, EC 4.2.1.17). Catalysed by enoyl-CoA hydratase: GUC46_14425; 3-hydroxyacyl-CoA dehydrogenase / enoyl-CoA hydratase / 3-hydroxybutyryl-CoA epimerase: fadJ; 3-hydroxyacyl-CoA dehydrogenase / enoyl-CoA hydratase / 3-hydroxybutyryl-CoA epimerase / enoyl-CoA isomerase: fadB.
* 2-Octaprenyl-6-methoxy-1,4-benzoquinone <=> 2-Octaprenyl-3-methyl-6-methoxy-1,4-benzoquinone. 2-Octaprenyl-6-methoxy-1,4-benzoquinone + S-Adenosyl-L-methionine <=> 2-Octaprenyl-3-methyl-6-methoxy-1,4-benzoquinone + S-Adenosyl-L-homocysteine (R04990). Catalysed by demethylmenaquinone methyltransferase / 2-methoxy-6-polyprenyl-1,4-benzoquinol methylase: ubiE.
* 2-Octaprenyl-3-methyl-5-hydroxy-6-methoxy-1,4-benzoquinone <=> Ubiquinone-8. 2-Octaprenyl-3-methyl-5-hydroxy-6-methoxy-1,4-benzoquinone + S-Adenosyl-L-methionine <=> Ubiquinone-8 + S-Adenosyl-L-homocysteine (R05614, EC 2.1.1.64). Catalysed by 2-polyprenyl-6-hydroxyphenyl methylase / 3-demethylubiquinone-9 3-methyltransferase: ubiG.
* UDP-glucose <=> D-Glucose 1-phosphate. UTP + D-Glucose 1-phosphate <=> Diphosphate + UDP-glucose (R00289, EC 2.7.7.9). Catalysed by UTP--glucose-1-phosphate uridylyltransferase: galF (GUC46_08825), galU (GUC46_10760).
* D-Fructose <=> D-Fructose 6-phosphate. ATP + D-Fructose <=> ADP + D-Fructose 6-phosphate (R00760, EC 2.7.1.4). Catalysed by fructokinase: GUC46_18520.
* Sucrose <=> D-Fructose. Sucrose + H2O <=> D-Fructose + D-Glucose (R00801, EC 3.2.1.20). Catalysed by alpha-glucosidase: malZ (GUC46_17880).
* alpha,alpha'-Trehalose 6-phosphate <=> alpha,alpha-Trehalose. alpha,alpha'-Trehalose 6-phosphate + H2O <=> alpha,alpha-Trehalose + Orthophosphate (R02778, EC 3.1.3.12). Catalysed by trehalose 6-phosphate phosphatase: otsB (GUC46_09890).
* Enzyme N6-(dihydrolipoyl)lysine + NAD+ <=> Enzyme N6-(lipoyl)lysine + NADH + H+ (R07618, EC 1.8.1.4). Catalysed by dihydrolipoyl dehydrogenase: lpdA.

## Other genes on the map
* glpE (GUC46_01480): thiosulfate sulfurtransferase [K02439; EC 2.8.1.1]
* plsX (GUC46_14625): phosphate acyltransferase [K03621; EC 2.3.1.274]

## Modules complete in this genome
* Valine/isoleucine biosynthesis, pyruvate => valine / 2-oxobutanoate => isoleucine (M00019)
* Cysteine biosynthesis, serine => cysteine (M00021)
* Shikimate pathway, phosphoenolpyruvate + erythrose-4P => chorismate (M00022)
* Tryptophan biosynthesis, chorismate => tryptophan (M00023)
* Phenylalanine biosynthesis, chorismate => phenylpyruvate => phenylalanine (M00024)
* Riboflavin biosynthesis, plants and bacteria, GTP => riboflavin/FMN/FAD (M00125)
* Histidine biosynthesis, PRPP => histidine (M00026)
* Glyoxylate cycle (M00012)
* Menaquinone biosynthesis, chorismate (+ polyprenyl-PP) => menaquinol (M00116)
* Ubiquinone biosynthesis, prokaryotes, chorismate (+ polyprenyl-PP) => ubiquinol (M00117)
* Pantothenate biosynthesis, valine/L-aspartate => pantothenate (M00119)
* Threonine biosynthesis, aspartate => homoserine => threonine (M00018)
* Heme biosynthesis, plants and bacteria, glutamate => heme (M00121)
* C5 isoprenoid biosynthesis, non-mevalonate pathway (M00096)
* Leucine biosynthesis, 2-oxoisovalerate => 2-oxoisocaproate (M00432)
* Siroheme biosynthesis, glutamyl-tRNA => siroheme (M00846)
